AGORA2 Streptococcus sp SK140, a genome-scale metabolic model of Streptococcus sp SK140: subsystems with one or two reactions

- 2-Hydroxymuconate <-> 4-Oxalocrotonate in the cytosol. 4-oxalocrotonate tautomerase (EC 5.3.2.6), encoded by HMPREF1116_RS05975.
Subsystem: Benzoate degradation

- L-arabinitol + NADP+ <-> L-arabinose + H+ + NADPH in the cytosol. L-arabinitol:NADP oxidoreductase (EC 1.1.1.21), encoded by HMPREF1116_RS09015.
Subsystem: Pentose and glucuronate interconversions

- acyl carrier protein + Acetyl-CoA <-> Acetyl-ACP + CoA in the cytosol. Acetyl Coenzyme A Acp Transacylase (EC 2.3.1.38), encoded by HMPREF1116_RS09955 and HMPREF1116_RS09980.
- acyl carrier protein + Malonyl-CoA <-> CoA + Malonyl-[acyl-carrier protein] in the cytosol. Malonyl Coenzyme A-Acp Transacylase (EC 2.3.1.85), encoded by HMPREF1116_RS09965.
Subsystem: Fatty acid oxidation

- Holocarboxylase (biotin covalent bound to Lys residue of apoC) + ATP + Bicarbonate -> ADP + Carboxybiotin-carboxyl-carrier protein + H+ + phosphate in the cytosol. biotin-carboxyl-carrier-protein:carbon-dioxide ligase (ADP-forming), encoded by HMPREF1116_RS09950 and HMPREF1116_RS07750 and HMPREF1116_RS09940 and unknown gene.
Subsystem: Biotin metabolism

- Coproporphyrinogen III + 2 H+ + O2 -> 2 CO2 + 2 H2O + Protoporphyrinogen IX in the cytosol. Coproporphyrinogen Oxidase (O2 Required) (EC 1.3.3.3), encoded by HMPREF1116_RS07520.
- Fe2+ + Protoporphyrin -> 2 H+ + Protoheme in the cytosol. Ferrochelatase, Cytosol, encoded by HMPREF1116_RS05965.
Subsystem: Heme synthesis

- 2-Demethylmenaquinol 8 + Fumarate -> 2-Demethylmenaquinone 8 + Succinate in the cytosol. fumarate reductase (EC 1.3.99.1), no gene assigned.
- Fumarate + Ubiquinol-8 -> Ubiquinone-8 + Succinate in the cytosol. fumarate reductase (EC 1.3.99.1), no gene assigned.
Subsystem: Citric acid cycle

- L-Glutamate 5-semialdehyde -> 1-Pyrroline-5-carboxylate + H2O + H+ in the cytosol. L-Glutamate 5-Semialdehyde Dehydratase (Spontaneous), no gene assigned.
- S-Adenosylmethioninamine + Putrescine -> 5-Methylthioadenosine + H+ + Spermidine in the cytosol. Spermidine Synthase (EC 2.5.1.16), encoded by HMPREF1116_RS06115.
Subsystem: Urea cycle

- ATP + L-glutamate + tRNA (Glu) -> AMP + L-Glutamyl-tRNA(Glu) + Diphosphate in the cytosol. Glutamyl-tRNA synthetase (EC 6.1.1.17), encoded by HMPREF1116_RS04620.
Subsystem: tRNA Charging

- CO2 + H2O <-> H+ + Bicarbonate in the cytosol. Carboxylic Acid Dissociation (EC 4.2.1.1), encoded by HMPREF1116_RS04440.
Subsystem: Miscellaneous

- H2O + Isochorismate -> 2,3-Dihydro-2,3-dihydroxybenzoate + Pyruvate in the cytosol. isochorismatase (EC 3.3.2.1), encoded by HMPREF1116_RS05560.
Subsystem: Biosynthesis of siderophore group nonribosomal peptides

- 2-phosphonatoglycolate(3-) + H2O -> glycolate + phosphate in the cytosol. Phosphoglycolate Phosphatase (EC 3.1.3.18), encoded by HMPREF1116_RS06920.
Subsystem: Glyoxylate and dicarboxylate metabolism

- H2O + Diphosphate -> H+ + 2 phosphate in the cytosol. Inorganic Diphosphatase (EC 3.6.1.1), encoded by HMPREF1116_RS05045.
Subsystem: Oxidative phosphorylation

- ATP + Lipoate <-> lipoyl-AMP(1-) + Diphosphate in the cytosol. RE1944 (EC 2.3.1.65), encoded by HMPREF1116_RS06305.
Subsystem: Lipoate metabolism

- 2 H+ + 2 superoxide -> Hydrogen peroxide + O2 in the cytosol. Superoxide Dismutase (EC 1.15.1.1), encoded by HMPREF1116_RS07345.
- Hydrogen peroxide + Reduced thioredoxin -> 2 H2O + Oxidized thioredoxin in the cytosol. hydrogen peroxide reductase (thioredoxin) (EC 1.11.1.7), encoded by HMPREF1116_RS08910.
Subsystem: ROS detoxification

- ATP + L-cysteine + 1-deoxy-D-xylulose 5-phosphate + L-tyrosine -> 4-Hydroxy-benzyl alcohol + 4-Methyl-5-(2-phosphoethyl)-thiazole + L-alanine + AMP + CO2 + H2O + H+ + Diphosphate in the cytosol. thiazole phosphate synthesis, encoded by unknown genes and HMPREF1116_RS06205 and unknown gene.
- ATP + Thiamin -> AMP + H+ + Thiamine diphosphate in the cytosol. Thiamin Pyrophosphokinase (Ec 2.7.6.2), encoded by HMPREF1116_RS04680.
Subsystem: Thiamine metabolism

- H2O + Peptide-L-methionine + Oxidized thioredoxin <-> Peptide-L-methionine (R)-S-oxide + Reduced thioredoxin in the cytosol. Peptide-methionine thioredoxin-disulfide S-oxidoreductase, encoded by HMPREF1116_RS05380 or HMPREF1116_RS05425.
Subsystem: Others

- H+ + NADPH + Oxidized thioredoxin <-> NADP+ + Reduced thioredoxin in the cytosol. Thioredoxin reductase (EC 1.8.1.9), encoded by HMPREF1116_RS10840 or HMPREF1116_RS07870.
Subsystem: Sulfur metabolism

- ATP + Ammonium + Xanthosine 5-phosphate -> AMP + GMP + 2 H+ + Diphosphate in the cytosol. Xanthosine-5-Phosphate:Ammonia Ligase (AMP-Forming) (EC 6.3.4.1), no gene assigned.
Subsystem: Bile acid synthesis

- ATP + D-glycerate -> 3-Phospho-D-glycerate + ADP + H+ in the cytosol. ATP:(R)-Glycerate 3-Phosphotransferase Ec:2.7.1.31, encoded by HMPREF1116_RS10995 or HMPREF1116_RS10110 or HMPREF1116_RS08345.
Subsystem: Unassigned